One subsystem of Mergem of draft translated to metanetx (mergem v1.1.0) (natJimenez/eukaryo_methods), a genome-scale metabolic model of an organism or community that the file does not name: 8 reactions and 825 genes (part 2 of 3).
The model file names no subsystems; reactions are grouped by the subsystem or pathway that their identifiers have in BiGG, VMH, KEGG or MetaCyc, so a group may be only a fragment of its pathway.

(continued) gp_EGV__NINE____SEVEN____FIVE____FOUR____THREE______FOUR____SIX______ONE__ or gp_EGW__ZERO____FOUR____FIVE____FOUR____ONE______FOUR____SIX______ONE__ or gp_EGV__NINE____EIGHT____ONE____SIX____THREE______FOUR____SIX______ONE__ or gp_EGW__ONE____THREE____THREE____SIX____THREE______FOUR____SIX______ONE__ or gp_EGV__NINE____NINE____FOUR____THREE____FOUR______FOUR____SIX______ONE__ or gp_EGV__NINE____THREE____FIVE____ONE____FOUR______FOUR____SIX______ONE__ or gp_EGV__NINE____SEVEN____THREE____FIVE____SIX______FOUR____SIX______ONE__ or gp_EGW__ZERO____SIX____THREE____EIGHT____TWO______FOUR____SIX______ONE__ or gp_EGW__ZERO____NINE____EIGHT____NINE____SIX______FOUR____SIX______ONE__ or gp_EGV__NINE____THREE____FIVE____NINE____TWO______FOUR____SIX______ONE__ or gp_EGW__ZERO____ZERO____ONE____FOUR____ZERO______FOUR____SIX______ONE__ or gp_EGW__ZERO____SEVEN____ONE____EIGHT____FOUR______FOUR____SIX______ONE__ or gp_EGW__ONE____ZERO____TWO____THREE____SIX______FOUR____SIX______ONE__ or gp_EGW__ZERO____EIGHT____FIVE____THREE____THREE______FOUR____SIX______ONE__ or gp_EGV__NINE____THREE____TWO____EIGHT____ONE______FOUR____SIX______ONE__ or gp_EGW__ZERO____ONE____ONE____EIGHT____SIX______FOUR____SIX______ONE__ or gp_EGV__NINE____ONE____SEVEN____EIGHT____EIGHT______FOUR____SIX______ONE__ or gp_EGW__ONE____ZERO____ONE____EIGHT____TWO______FOUR____SIX______ONE__ or gp_EGV__NINE____TWO____ONE____FIVE____SIX______FOUR____SIX______ONE__ or gp_EGW__ZERO____TWO____NINE____ZERO____FOUR______FOUR____SIX______ONE__ or gp_EGW__ZERO____TWO____TWO____ZERO____FIVE______FOUR____SIX______ONE__ or gp_EGV__NINE____FOUR____EIGHT____FIVE____SIX______FOUR____SIX______ONE__ or gp_EGV__NINE____SEVEN____TWO____NINE____NINE______FOUR____SIX______ONE__ or gp_EGV__NINE____FIVE____NINE____NINE____SIX______FOUR____SIX______ONE__ or gp_EGW__ZERO____FOUR____EIGHT____FIVE____THREE______FOUR____SIX______ONE__ or gp_EGV__NINE____FOUR____SIX____THREE____ONE______FOUR____SIX______ONE__ or gp_EGW__ZERO____EIGHT____NINE____ONE____THREE______FOUR____SIX______ONE__ or gp_EGW__ZERO____THREE____FIVE____THREE____ZERO______FOUR____SIX______ONE__ or gp_EGV__NINE____EIGHT____THREE____NINE____EIGHT______FOUR____SIX______ONE__ or gp_EGV__NINE____EIGHT____SIX____TWO____EIGHT______FOUR____SIX______ONE__ or gp_EGW__ONE____FOUR____FIVE____FOUR____NINE______FOUR____SIX______ONE__ or gp_EGW__ZERO____FIVE____FOUR____TWO____FOUR______FOUR____SIX______ONE__ or gp_EGV__NINE____EIGHT____SIX____TWO____FIVE______FOUR____SIX______ONE__ or gp_EGV__NINE____ONE____SIX____SEVEN____NINE______FOUR____SIX______ONE__ or gp_EGV__NINE____SEVEN____THREE____NINE____ONE______FOUR____SIX______ONE__ or gp_EGV__NINE____SIX____ONE____EIGHT____THREE______FOUR____SIX______ONE__ or gp_EGW__ZERO____FOUR____TWO____ONE____FOUR______FOUR____SIX______ONE__ or gp_EGW__ZERO____SEVEN____TWO____ZERO____EIGHT______FOUR____SIX______ONE__ or gp_EGV__NINE____SEVEN____TWO____EIGHT____NINE______FOUR____SIX______ONE__ or gp_EGV__NINE____SIX____TWO____EIGHT____EIGHT______FOUR____SIX______ONE__ or gp_EGW__ZERO____TWO____FIVE____THREE____TWO______FOUR____SIX______ONE__ or gp_EGV__NINE____ONE____SEVEN____SEVEN____THREE______FOUR____SIX______ONE__ or gp_EGV__NINE____FIVE____TWO____SIX____THREE______FOUR____SIX______ONE__ or gp_EGV__NINE____SIX____SIX____FIVE____ZERO______FOUR____SIX______ONE__ or gp_EGW__ONE____ONE____FOUR____THREE____NINE______FOUR____SIX______ONE__ or gp_EGW__ZERO____FOUR____SIX____FIVE____FIVE______FOUR____SIX______ONE__ or gp_EGV__NINE____SIX____SIX____THREE____EIGHT______FOUR____SIX______ONE__ or gp_EGV__NINE____NINE____ZERO____EIGHT____TWO______FOUR____SIX______ONE__ or gp_EGW__ZERO____SEVEN____TWO____ZERO____NINE______FOUR____SIX______ONE__ or gp_EGW__ONE____THREE____FOUR____NINE____FOUR______FOUR____SIX______ONE__ or gp_EGW__ZERO____SEVEN____FIVE____TWO____SEVEN______FOUR____SIX______ONE__ or gp_EGW__ZERO____ZERO____ZERO____FOUR____EIGHT______FOUR____SIX______ONE__ or gp_EGW__ONE____ZERO____FIVE____SEVEN____FIVE______FOUR____SIX______ONE__ or gp_EGW__ZERO____ONE____FIVE____ZERO____TWO______FOUR____SIX______ONE__ or gp_EGV__NINE____FIVE____SIX____FIVE____SEVEN______FOUR____SIX______ONE__ or gp_EGW__ZERO____TWO____NINE____SIX____THREE______FOUR____SIX______ONE__ or gp_EGW__ZERO____EIGHT____THREE____TWO____SIX______FOUR____SIX______ONE__ or gp_EGW__ONE____TWO____FOUR____NINE____ZERO______FOUR____SIX______ONE__ or gp_EGW__ONE____ZERO____SEVEN____ONE____ZERO______FOUR____SIX______ONE__ or gp_EGW__ZERO____EIGHT____FIVE____TWO____FOUR______FOUR____SIX______ONE__ or gp_EGW__ZERO____NINE____SEVEN____FIVE____SEVEN______FOUR____SIX______ONE__ or gp_EGW__ZERO____NINE____ONE____ZERO____EIGHT______FOUR____SIX______ONE__ or gp_EGW__ZERO____FOUR____SEVEN____NINE____EIGHT______FOUR____SIX______ONE__ or gp_EGV__NINE____FIVE____ZERO____ZERO____SIX______FOUR____SIX______ONE__ or gp_EGW__ZERO____FOUR____TWO____FOUR____SEVEN______FOUR____SIX______ONE__ or gp_EGW__ONE____ONE____SIX____ONE____EIGHT______FOUR____SIX______ONE__ or gp_EGW__ONE____ZERO____THREE____ZERO____ONE______FOUR____SIX______ONE__ or gp_EGW__ZERO____FIVE____EIGHT____ZERO____TWO______FOUR____SIX______ONE__ or gp_EGV__NINE____THREE____TWO____SEVEN____EIGHT______FOUR____SIX______ONE__ or gp_EGV__NINE____TWO____ONE____ZERO____FOUR______FOUR____SIX______ONE__ or gp_EGV__NINE____SEVEN____SEVEN____NINE____EIGHT______FOUR____SIX______ONE__ or gp_EGW__ZERO____ZERO____ZERO____FOUR____NINE______FOUR____SIX______ONE__ or gp_EGV__NINE____EIGHT____THREE____THREE____NINE______FOUR____SIX______ONE__ or gp_EGV__NINE____FIVE____TWO____NINE____SEVEN______FOUR____SIX______ONE__ or gp_EGW__ZERO____SEVEN____TWO____FIVE____FIVE______FOUR____SIX______ONE__ or gp_EGV__NINE____FOUR____ZERO____SIX____FOUR______FOUR____SIX______ONE__ or gp_EGV__NINE____ONE____EIGHT____TWO____EIGHT______FOUR____SIX______ONE__ or gp_EGW__ONE____THREE____FOUR____ZERO____EIGHT______FOUR____SIX______ONE__ or gp_EGV__NINE____ONE____TWO____FIVE____EIGHT______FOUR____SIX______ONE__ or gp_EGW__ZERO____SIX____THREE____NINE____NINE______FOUR____SIX______ONE__ or gp_EGV__NINE____ONE____EIGHT____EIGHT____FIVE______FOUR____SIX______ONE__ or gp_EGV__NINE____ONE____THREE____THREE____FIVE______FOUR____SIX______ONE__ or gp_EGV__NINE____SIX____ZERO____TWO____ONE______FOUR____SIX______ONE__ or gp_EGW__ZERO____SIX____NINE____TWO____FOUR______FOUR____SIX______ONE__ or gp_EGW__ZERO____THREE____ZERO____SEVEN____SEVEN______FOUR____SIX______ONE__ or gp_EGW__ZERO____SEVEN____FIVE____SIX____ONE______FOUR____SIX______ONE__ or gp_EGV__NINE____EIGHT____EIGHT____SIX____NINE______FOUR____SIX______ONE__ or gp_EGW__ZERO____EIGHT____FIVE____THREE____SEVEN______FOUR____SIX______ONE__ or gp_EGW__ZERO____THREE____ZERO____SIX____THREE______FOUR____SIX______ONE__ or gp_EGV__NINE____THREE____FOUR____ZERO____ONE______FOUR____SIX______ONE__ or gp_EGV__NINE____FIVE____EIGHT____ZERO____ZERO______FOUR____SIX______ONE__ or gp_EGW__ZERO____THREE____FIVE____NINE____SEVEN______FOUR____SIX______ONE__ or gp_EGW__ZERO____EIGHT____ZERO____FOUR____THREE______FOUR____SIX______ONE__ or gp_EGV__NINE____SEVEN____EIGHT____SEVEN____SEVEN______FOUR____SIX______ONE__ or gp_EGW__ZERO____TWO____TWO____EIGHT____ZERO______FOUR____SIX______ONE__ or gp_EGW__ONE____ONE____TWO____THREE____NINE______FOUR____SIX______ONE__ or gp_EGW__ZERO____EIGHT____EIGHT____THREE____SIX______FOUR____SIX______ONE__ or gp_EGW__ZERO____FIVE____THREE____FOUR____THREE______FOUR____SIX______ONE__ or gp_EGW__ONE____TWO____THREE____EIGHT____FOUR______FOUR____SIX______ONE__ or gp_EGV__NINE____ONE____EIGHT____THREE____ONE______FOUR____SIX______ONE__ or gp_EGV__NINE____SIX____FOUR____TWO____EIGHT______FOUR____SIX______ONE__ or gp_EGV__NINE____FOUR____SEVEN____NINE____ONE______FOUR____SIX______ONE__ or gp_EGW__ONE____ONE____ZERO____SEVEN____FOUR______FOUR____SIX______ONE__ or gp_EGV__NINE____FIVE____ONE____ZERO____FIVE______FOUR____SIX______ONE__ or gp_EGV__NINE____SIX____NINE____TWO____ZERO______FOUR____SIX______ONE__ or gp_EGW__ZERO____FIVE____FIVE____THREE____ZERO______FOUR____SIX______ONE__ or gp_EGV__NINE____SIX____TWO____FOUR____TWO______FOUR____SIX______ONE__ or gp_EGW__ONE____ZERO____NINE____EIGHT____ZERO______FOUR____SIX______ONE__ or gp_EGV__NINE____SEVEN____FIVE____EIGHT____THREE______FOUR____SIX______ONE__ or gp_EGW__ONE____FOUR____THREE____TWO____NINE______FOUR____SIX______ONE__ or gp_EGW__ZERO____THREE____SEVEN____NINE____ZERO______FOUR____SIX______ONE__ or gp_EGW__ZERO____NINE____THREE____TWO____NINE______FOUR____SIX______ONE__ or gp_EGV__NINE____FIVE____TWO____SEVEN____EIGHT______FOUR____SIX______ONE__ or gp_EGV__NINE____FOUR____EIGHT____EIGHT____SEVEN______FOUR____SIX______ONE__ or gp_EGW__ONE____FOUR____FIVE____SEVEN____ZERO______FOUR____SIX______ONE__ or gp_EGW__ZERO____SIX____FOUR____EIGHT____EIGHT______FOUR____SIX______ONE__ or gp_EGV__NINE____ONE____TWO____SEVEN____FOUR______FOUR____SIX______ONE__ or gp_EGW__ONE____ZERO____THREE____FOUR____TWO______FOUR____SIX______ONE__ or gp_EGW__ZERO____THREE____ONE____NINE____THREE______FOUR____SIX______ONE__ or gp_EGW__ZERO____NINE____EIGHT____EIGHT____THREE______FOUR____SIX______ONE__ or gp_EGW__ONE____TWO____SEVEN____TWO____THREE______FOUR____SIX______ONE__ or gp_EGW__ZERO____SIX____THREE____EIGHT____THREE______FOUR____SIX______ONE__ or gp_EGV__NINE____THREE____EIGHT____EIGHT____ZERO______FOUR____SIX______ONE__ or gp_EGV__NINE____ONE____NINE____SEVEN____FIVE______FOUR____SIX______ONE__ or gp_EGV__NINE____FIVE____SIX____SIX____NINE______FOUR____SIX______ONE__ or gp_EGW__ONE____TWO____EIGHT____FOUR____FIVE______FOUR____SIX______ONE__ or gp_EGW__ONE____FIVE____ONE____ONE____EIGHT______FOUR____SIX______ONE__ or gp_EGV__NINE____SEVEN____FIVE____TWO____THREE______FOUR____SIX______ONE__ or gp_EGW__ZERO____ONE____NINE____FIVE____EIGHT______FOUR____SIX______ONE__ or gp_EGV__NINE____NINE____EIGHT____SEVEN____FOUR______FOUR____SIX______ONE__ or gp_EGW__ZERO____FIVE____SEVEN____TWO____SEVEN______FOUR____SIX______ONE__ or gp_EGW__ZERO____SIX____TWO____TWO____FOUR______FOUR____SIX______ONE__ or gp_EGW__ONE____TWO____SEVEN____EIGHT____ONE______FOUR____SIX______ONE__ or gp_EGV__NINE____TWO____NINE____EIGHT____TWO______FOUR____SIX______ONE__ or gp_EGW__ZERO____ZERO____TWO____THREE____ONE______FOUR____SIX______ONE__ or gp_EGW__ZERO____FOUR____SIX____TWO____EIGHT______FOUR____SIX______ONE__ or gp_EGV__NINE____ONE____EIGHT____TWO____SEVEN______FOUR____SIX______ONE__ or gp_EGW__ONE____THREE____SIX____NINE____ZERO______FOUR____SIX______ONE__ or gp_EGV__NINE____THREE____TWO____FOUR____FOUR______FOUR____SIX______ONE__ or gp_EGV__NINE____SEVEN____TWO____TWO____NINE______FOUR____SIX______ONE__ or gp_EGW__ONE____TWO____TWO____ONE____ONE______FOUR____SIX______ONE__ or gp_EGW__ZERO____ONE____THREE____TWO____EIGHT______FOUR____SIX______ONE__ or gp_EGV__NINE____SIX____ZERO____ZERO____SIX______FOUR____SIX______ONE__ or gp_EGV__NINE____FIVE____NINE____ONE____EIGHT______FOUR____SIX______ONE__ or gp_EGV__NINE____SIX____ONE____SEVEN____EIGHT______FOUR____SIX______ONE__ or gp_EGW__ONE____TWO____SIX____ZERO____NINE______FOUR____SIX______ONE__ or gp_EGV__NINE____EIGHT____FIVE____FOUR____THREE______FOUR____SIX______ONE__ or gp_EGV__NINE____THREE____EIGHT____SIX____ZERO______FOUR____SIX______ONE__ or gp_EGW__ZERO____SEVEN____FIVE____SIX____ZERO______FOUR____SIX______ONE__ or gp_EGW__ZERO____THREE____NINE____FOUR____EIGHT______FOUR____SIX______ONE__ or gp_EGV__NINE____NINE____THREE____FOUR____EIGHT______FOUR____SIX______ONE__ or gp_EGV__NINE____EIGHT____THREE____SIX____TWO______FOUR____SIX______ONE__ or gp_EGV__NINE____SEVEN____NINE____ZERO____THREE______FOUR____SIX______ONE__ or gp_EGW__ZERO____ZERO____EIGHT____ONE____TWO______FOUR____SIX______ONE__ or gp_EGW__ZERO____EIGHT____ONE____NINE____SEVEN______FOUR____SIX______ONE__ or gp_EGW__ONE____THREE____FOUR____NINE____TWO______FOUR____SIX______ONE__ or gp_EGW__ONE____TWO____FIVE____ONE____FOUR______FOUR____SIX______ONE__ or gp_EGW__ONE____TWO____NINE____NINE____TWO______FOUR____SIX______ONE__ or gp_EGV__NINE____NINE____FOUR____EIGHT____NINE______FOUR____SIX______ONE__ or gp_EGW__ONE____FOUR____SIX____EIGHT____FIVE______FOUR____SIX______ONE__ or gp_EGW__ZERO____EIGHT____TWO____SEVEN____FOUR______FOUR____SIX______ONE__ or gp_EGV__NINE____NINE____EIGHT____SIX____TWO______FOUR____SIX______ONE__ or gp_EGW__ONE____ONE____FIVE____TWO____EIGHT______FOUR____SIX______ONE__ or gp_EGW__ZERO____SIX____NINE____THREE____NINE______FOUR____SIX______ONE__ or gp_EGW__ONE____ZERO____ZERO____SEVEN____FOUR______FOUR____SIX______ONE__ or gp_EGW__ZERO____EIGHT____EIGHT____EIGHT____SEVEN______FOUR____SIX______ONE__ or gp_EGW__ZERO____SIX____SIX____SEVEN____ZERO______FOUR____SIX______ONE__ or gp_EGW__ZERO____FIVE____EIGHT____SEVEN____ZERO______FOUR____SIX______ONE__ or gp_EGW__ZERO____TWO____TWO____EIGHT____SIX______FOUR____SIX______ONE__ or gp_EGW__ZERO____SEVEN____SIX____FIVE____SEVEN______FOUR____SIX______ONE__ or gp_EGV__NINE____FIVE____ZERO____ZERO____FIVE______FOUR____SIX______ONE__ or gp_EGW__ONE____ONE____EIGHT____TWO____ZERO______FOUR____SIX______ONE__ or gp_EGW__ONE____THREE____EIGHT____SIX____FIVE______FOUR____SIX______ONE__ or gp_EGV__NINE____SEVEN____ZERO____ONE____THREE______FOUR____SIX______ONE__ or gp_EGW__ZERO____ONE____SEVEN____FIVE____NINE______FOUR____SIX______ONE__ or gp_EGW__ONE____ONE____FIVE____ZERO____SIX______FOUR____SIX______ONE__ or gp_EGW__ONE____ZERO____ZERO____TWO____TWO______FOUR____SIX______ONE__ or gp_EGV__NINE____FIVE____SEVEN____ZERO____SEVEN______FOUR____SIX______ONE__ or gp_EGW__ONE____FOUR____SEVEN____EIGHT____NINE______FOUR____SIX______ONE__ or gp_EGW__ZERO____SIX____EIGHT____FOUR____TWO______FOUR____SIX______ONE__ or gp_EGW__ONE____ZERO____SEVEN____SIX____SEVEN______FOUR____SIX______ONE__ or gp_EGW__ZERO____ONE____FOUR____THREE____FOUR______FOUR____SIX______ONE__ or gp_EGV__NINE____NINE____TWO____FIVE____FIVE______FOUR____SIX______ONE__ or gp_EGW__ZERO____EIGHT____SIX____FOUR____ONE______FOUR____SIX______ONE__ or gp_EGV__NINE____ONE____SEVEN____ZERO____TWO______FOUR____SIX______ONE__ or gp_EGV__NINE____NINE____FOUR____EIGHT____ONE______FOUR____SIX______ONE__ or gp_EGW__ZERO____THREE____NINE____EIGHT____FIVE______FOUR____SIX______ONE__ or gp_EGW__ONE____ZERO____EIGHT____FIVE____SEVEN______FOUR____SIX______ONE__ or gp_EGV__NINE____FIVE____SIX____TWO____FIVE______FOUR____SIX______ONE__ or gp_EGV__NINE____FIVE____EIGHT____THREE____ONE______FOUR____SIX______ONE__ or gp_EGW__ZERO____EIGHT____ONE____ZERO____NINE______FOUR____SIX______ONE__ or gp_EGW__ZERO____EIGHT____FOUR____NINE____SEVEN______FOUR____SIX______ONE__ or gp_EGV__NINE____THREE____TWO____ZERO____SEVEN______FOUR____SIX______ONE__ or gp_EGW__ZERO____EIGHT____THREE____ZERO____EIGHT______FOUR____SIX______ONE__ or gp_EGV__NINE____TWO____NINE____NINE____THREE______FOUR____SIX______ONE__ or gp_EGV__NINE____FIVE____THREE____ONE____SEVEN______FOUR____SIX______ONE__ or gp_EGW__ZERO____FIVE____SIX____THREE____NINE______FOUR____SIX______ONE__ or gp_EGW__ZERO____NINE____ONE____TWO____EIGHT______FOUR____SIX______ONE__ or gp_EGV__NINE____THREE____SIX____TWO____ZERO______FOUR____SIX______ONE__ or gp_EGW__ZERO____SEVEN____EIGHT____FIVE____EIGHT______FOUR____SIX______ONE__ or gp_EGW__ZERO____EIGHT____FOUR____THREE____FIVE______FOUR____SIX______ONE__ or gp_EGW__ZERO____SIX____THREE____TWO____FOUR______FOUR____SIX______ONE__ or gp_EGV__NINE____ONE____TWO____TWO____ZERO______FOUR____SIX______ONE__ or gp_EGV__NINE____THREE____TWO____ZERO____SIX______FOUR____SIX______ONE__ or gp_EGV__NINE____FIVE____SEVEN____NINE____SEVEN______FOUR____SIX______ONE__ or gp_EGW__ONE____FIVE____TWO____NINE____SIX______FOUR____SIX______ONE__ or gp_EGW__ZERO____SEVEN____TWO____EIGHT____ONE______FOUR____SIX______ONE__ or gp_EGW__ONE____FIVE____THREE____SEVEN____ONE______FOUR____SIX______ONE__ or gp_EGV__NINE____FIVE____SEVEN____FIVE____ONE______FOUR____SIX______ONE__ or gp_EGW__ONE____ZERO____EIGHT____FIVE____EIGHT______FOUR____SIX______ONE__ or gp_EGW__ZERO____TWO____TWO____ZERO____ZERO______FOUR____SIX______ONE__ or gp_EGV__NINE____SIX____FIVE____EIGHT____ONE______FOUR____SIX______ONE__ or gp_EGW__ZERO____TWO____FIVE____ONE____FIVE______FOUR____SIX______ONE__ or gp_EGW__ONE____ZERO____SEVEN____ONE____EIGHT______FOUR____SIX______ONE__ or gp_EGV__NINE____TWO____SIX____SIX____FIVE______FOUR____SIX______ONE__ or gp_EGW__ZERO____ZERO____SIX____NINE____FOUR______FOUR____SIX______ONE__ or gp_EGV__NINE____SIX____FOUR____FIVE____FIVE______FOUR____SIX______ONE__ or gp_EGV__NINE____SEVEN____EIGHT____SIX____ONE______FOUR____SIX______ONE__ or gp_EGW__ONE____TWO____THREE____NINE____FIVE______FOUR____SIX______ONE__ or gp_EGV__NINE____SIX____SEVEN____EIGHT____EIGHT______FOUR____SIX______ONE__ or gp_EGV__NINE____EIGHT____ZERO____ONE____FIVE______FOUR____SIX______ONE__ or gp_EGW__ZERO____FIVE____EIGHT____EIGHT____ONE______FOUR____SIX______ONE__ or gp_EGV__NINE____SIX____FIVE____EIGHT____FOUR______FOUR____SIX______ONE__ or gp_EGW__ZERO____ONE____THREE____FOUR____FOUR______FOUR____SIX______ONE__ or gp_EGW__ONE____ONE____FOUR____THREE____ZERO______FOUR____SIX______ONE__ or gp_EGW__ZERO____ZERO____SIX____EIGHT____THREE______FOUR____SIX______ONE__ or gp_EGV__NINE____SIX____TWO____TWO____THREE______FOUR____SIX______ONE__ or gp_EGV__NINE____FIVE____TWO____NINE____EIGHT______FOUR____SIX______ONE__ or gp_EGW__ZERO____FOUR____SEVEN____FIVE____FOUR______FOUR____SIX______ONE__ or gp_EGW__ONE____FOUR____FOUR____ONE____ZERO______FOUR____SIX______ONE__ or gp_EGW__ONE____THREE____ZERO____THREE____EIGHT______FOUR____SIX______ONE__ or gp_EGW__ONE____FIVE____TWO____FIVE____FOUR______FOUR____SIX______ONE__ or gp_EGV__NINE____EIGHT____FOUR____THREE____ONE______FOUR____SIX______ONE__ or gp_EGW__ZERO____SIX____EIGHT____SEVEN____ZERO______FOUR____SIX______ONE__ or gp_EGW__ZERO____THREE____ZERO____NINE____TWO______FOUR____SIX______ONE__ or gp_EGW__ZERO____FOUR____NINE____EIGHT____ZERO______FOUR____SIX______ONE__ or gp_EGV__NINE____THREE____EIGHT____ONE____NINE______FOUR____SIX______ONE__ or gp_EGV__NINE____ONE____EIGHT____EIGHT____THREE______FOUR____SIX______ONE__ or gp_EGV__NINE____EIGHT____ZERO____ZERO____FOUR______FOUR____SIX______ONE__ or gp_EGW__ZERO____FOUR____ONE____THREE____NINE______FOUR____SIX______ONE__ or gp_EGW__ZERO____SEVEN____FOUR____SIX____EIGHT______FOUR____SIX______ONE__ or gp_EGV__NINE____SIX____THREE____FIVE____TWO______FOUR____SIX______ONE__ or gp_EGW__ONE____TWO____THREE____TWO____ZERO______FOUR____SIX______ONE__ or gp_EGW__ONE____FOUR____FIVE____SIX____ZERO______FOUR____SIX______ONE__ or gp_EGW__ZERO____EIGHT____FOUR____EIGHT____ZERO______FOUR____SIX______ONE__ or gp_EGW__ZERO____SEVEN____SIX____FOUR____FIVE______FOUR____SIX______ONE__ or gp_EGW__ZERO____SEVEN____SEVEN____THREE____ONE______FOUR____SIX______ONE__ or gp_EGV__NINE____FOUR____SIX____ONE____THREE______FOUR____SIX______ONE__ or gp_EGV__NINE____ONE____ONE____FIVE____ZERO______FOUR____SIX______ONE__ or gp_EGW__ONE____FOUR____TWO____SEVEN____ONE______FOUR____SIX______ONE__ or gp_EGW__ZERO____EIGHT____SIX____FOUR____TWO______FOUR____SIX______ONE__ or gp_EGV__NINE____SIX____NINE____FOUR____FIVE______FOUR____SIX______ONE__ or gp_EGV__NINE____FOUR____EIGHT____EIGHT____FIVE______FOUR____SIX______ONE__ or gp_EGV__NINE____FIVE____THREE____FIVE____FOUR______FOUR____SIX______ONE__ or gp_EGW__ZERO____FOUR____SIX____THREE____ZERO______FOUR____SIX______ONE__ or gp_EGW__ZERO____SIX____SEVEN____NINE____THREE______FOUR____SIX______ONE__ or gp_EGW__ZERO____SIX____ZERO____FOUR____NINE______FOUR____SIX______ONE__ or gp_EGW__ONE____TWO____NINE____SIX____TWO______FOUR____SIX______ONE__ or gp_EGW__ONE____ZERO____THREE____NINE____NINE______FOUR____SIX______ONE__ or gp_EGW__ONE____THREE____THREE____ZERO____SIX______FOUR____SIX______ONE__ or gp_EGV__NINE____FOUR____EIGHT____NINE____TWO______FOUR____SIX______ONE__ or gp_EGW__ZERO____NINE____ONE____ONE____ZERO______FOUR____SIX______ONE__ or gp_EGW__ONE____ONE____ONE____THREE____FOUR______FOUR____SIX______ONE__ or gp_EGW__ONE____ONE____EIGHT____NINE____EIGHT______FOUR____SIX______ONE__ or gp_EGW__ZERO____ZERO____SEVEN____SEVEN____NINE______FOUR____SIX______ONE__ or gp_EGV__NINE____SEVEN____FOUR____NINE____SEVEN______FOUR____SIX______ONE__ or gp_EGV__NINE____SIX____EIGHT____SEVEN____FIVE______FOUR____SIX______ONE__ or gp_EGW__ZERO____NINE____FIVE____ONE____FOUR______FOUR____SIX______ONE__ or gp_EGW__ONE____TWO____FIVE____TWO____TWO______FOUR____SIX______ONE__ or gp_EGW__ZERO____TWO____FOUR____NINE____EIGHT______FOUR____SIX______ONE__ or gp_EGW__ONE____THREE____ZERO____FOUR____SIX______FOUR____SIX______ONE__ or gp_EGV__NINE____SIX____FOUR____SEVEN____ONE______FOUR____SIX______ONE__ or gp_EGW__ZERO____EIGHT____FIVE____TWO____THREE______FOUR____SIX______ONE__ or gp_EGW__ZERO____SEVEN____TWO____SIX____ZERO______FOUR____SIX______ONE__ or gp_EGW__ONE____ONE____ZERO____EIGHT____THREE______FOUR____SIX______ONE__ or gp_EGV__NINE____FOUR____EIGHT____EIGHT____EIGHT______FOUR____SIX______ONE__ or gp_EGW__ZERO____TWO____ONE____TWO____THREE______FOUR____SIX______ONE__ or gp_EGV__NINE____FIVE____EIGHT____THREE____NINE______FOUR____SIX______ONE__ or gp_EGW__ZERO____THREE____THREE____SEVEN____TWO______FOUR____SIX______ONE__ or gp_EGW__ONE____TWO____THREE____SEVEN____THREE______FOUR____SIX______ONE__ or gp_EGW__ZERO____THREE____ONE____THREE____FIVE______FOUR____SIX______ONE__ or gp_EGV__NINE____NINE____SIX____NINE____FIVE______FOUR____SIX______ONE__ or gp_EGW__ONE____FOUR____SEVEN____ONE____TWO______FOUR____SIX______ONE__ or gp_EGW__ONE____ONE____FIVE____SEVEN____FIVE______FOUR____SIX______ONE__ or gp_EGV__NINE____TWO____ZERO____FIVE____ZERO______FOUR____SIX______ONE__ or gp_EGW__ONE____FOUR____NINE____FIVE____FOUR______FOUR____SIX______ONE__ or gp_EGW__ZERO____SEVEN____ONE____FIVE____FIVE______FOUR____SIX______ONE__ or gp_EGV__NINE____THREE____SEVEN____EIGHT____FIVE______FOUR____SIX______ONE__ or gp_EGW__ZERO____ONE____TWO____TWO____SEVEN______FOUR____SIX______ONE__ or gp_EGW__ONE____ONE____TWO____ONE____TWO______FOUR____SIX______ONE__ or gp_EGW__ZERO____EIGHT____SEVEN____FOUR____NINE______FOUR____SIX______ONE__ or gp_EGW__ZERO____THREE____FOUR____FOUR____ZERO______FOUR____SIX______ONE__ or gp_EGV__NINE____SIX____SIX____TWO____NINE______FOUR____SIX______ONE__ or gp_EGW__ONE____THREE____FIVE____ONE____THREE______FOUR____SIX______ONE__ or gp_EGW__ZERO____THREE____SEVEN____ONE____SIX______FOUR____SIX______ONE__ or gp_EGV__NINE____NINE____ZERO____FOUR____ONE______FOUR____SIX______ONE__ or gp_EGW__ZERO____EIGHT____SEVEN____FIVE____ONE______FOUR____SIX______ONE__ or gp_EGV__NINE____FIVE____ZERO____SEVEN____THREE______FOUR____SIX______ONE__ or gp_EGW__ZERO____ZERO____TWO____TWO____ZERO______FOUR____SIX______ONE__ or gp_EGW__ONE____FOUR____ZERO____SIX____TWO______FOUR____SIX______ONE__ or gp_EGV__NINE____SIX____FIVE____SIX____ONE______FOUR____SIX______ONE__ or gp_EGV__NINE____SIX____ONE____SEVEN____FOUR______FOUR____SIX______ONE__ or gp_EGW__ONE____THREE____EIGHT____FOUR____THREE______FOUR____SIX______ONE__ or gp_EGV__NINE____TWO____ONE____FOUR____SEVEN______FOUR____SIX______ONE__ or gp_EGW__ZERO____EIGHT____SEVEN____FIVE____TWO______FOUR____SIX______ONE__ or gp_EGV__NINE____THREE____EIGHT____THREE____FIVE______FOUR____SIX______ONE__ or gp_EGV__NINE____EIGHT____ONE____TWO____SIX______FOUR____SIX______ONE__ or gp_EGV__NINE____FOUR____ZERO____TWO____FOUR______FOUR____SIX______ONE__ or gp_EGW__ONE____TWO____SIX____FIVE____FOUR______FOUR____SIX______ONE__ or gp_EGW__ZERO____SEVEN____ONE____FOUR____ONE______FOUR____SIX______ONE__ or gp_EGW__ONE____ONE____FOUR____EIGHT____SIX______FOUR____SIX______ONE__ or gp_EGV__NINE____ONE____FOUR____EIGHT____THREE______FOUR____SIX______ONE__ or gp_EGW__ZERO____THREE____SEVEN____ONE____SEVEN______FOUR____SIX______ONE__ or gp_EGW__ONE____TWO____THREE____SIX____ONE______FOUR____SIX______ONE__ or gp_EGW__ZERO____SIX____SEVEN____TWO____FIVE______FOUR____SIX______ONE__ or gp_EGV__NINE____FIVE____SIX____FIVE____EIGHT______FOUR____SIX______ONE__ or gp_EGW__ONE____TWO____ZERO____FIVE____FIVE______FOUR____SIX______ONE__ or gp_EGW__ONE____ONE____THREE____ZERO____TWO______FOUR____SIX______ONE__ or gp_EGV__NINE____SEVEN____THREE____NINE____SEVEN______FOUR____SIX______ONE__ or gp_EGV__NINE____NINE____ZERO____ONE____FOUR______FOUR____SIX______ONE__ or gp_EGV__NINE____FIVE____SEVEN____TWO____NINE______FOUR____SIX______ONE__ or gp_EGW__ZERO____FIVE____ONE____EIGHT____THREE______FOUR____SIX______ONE__ or gp_EGW__ZERO____ZERO____TWO____NINE____SEVEN______FOUR____SIX______ONE__ or gp_EGW__ONE____ZERO____TWO____TWO____SIX______FOUR____SIX______ONE__ or gp_EGW__ZERO____THREE____FOUR____NINE____TWO______FOUR____SIX______ONE__ or gp_EGW__ZERO____ZERO____FIVE____NINE____EIGHT______FOUR____SIX______ONE__ or gp_EGW__ZERO____SIX____SIX____FOUR____SEVEN______FOUR____SIX______ONE__ or gp_EGV__NINE____SEVEN____ZERO____SIX____ZERO______FOUR____SIX______ONE__ or gp_EGV__NINE____NINE____NINE____SIX____ONE______FOUR____SIX______ONE__ or gp_EGW__ZERO____ONE____ZERO____SIX____EIGHT______FOUR____SIX______ONE__ or gp_EGW__ZERO____SIX____NINE____NINE____TWO______FOUR____SIX______ONE__ or gp_EGW__ONE____ONE____ZERO____EIGHT____FOUR______FOUR____SIX______ONE__ or gp_EGW__ZERO____ONE____FOUR____NINE____FOUR______FOUR____SIX______ONE__ or gp_EGW__ZERO____NINE____TWO____SEVEN____NINE______FOUR____SIX______ONE__ or gp_EGW__ZERO____TWO____TWO____SIX____ZERO______FOUR____SIX______ONE__ or gp_EGW__ZERO____NINE____SEVEN____FOUR____NINE______FOUR____SIX______ONE__ or gp_EGW__ONE____ZERO____ZERO____ONE____EIGHT______FOUR____SIX______ONE__ or gp_EGW__ZERO____THREE____ONE____ONE____ZERO______FOUR____SIX______ONE__ or gp_EGW__ONE____ONE____ONE____ONE____SEVEN______FOUR____SIX______ONE__ or gp_EGW__ZERO____FOUR____NINE____TWO____EIGHT______FOUR____SIX______ONE__ or gp_EGV__NINE____TWO____FIVE____SIX____SIX______FOUR____SIX______ONE__ or gp_EGW__ZERO____NINE____FOUR____SEVEN____ONE______FOUR____SIX______ONE__ or gp_EGV__NINE____EIGHT____SIX____SIX____ONE______FOUR____SIX______ONE__ or gp_EGW__ZERO____NINE____THREE____ONE____FOUR______FOUR____SIX______ONE__ or gp_EGV__NINE____FIVE____SEVEN____EIGHT____EIGHT______FOUR____SIX______ONE__ or gp_EGV__NINE____THREE____EIGHT____NINE____ONE______FOUR____SIX______ONE__ or gp_EGW__ZERO____NINE____TWO____SIX____NINE______FOUR____SIX______ONE__ or gp_EGW__ONE____FIVE____THREE____ZERO____NINE______FOUR____SIX______ONE__ or gp_EGW__ONE____ZERO____FIVE____SEVEN____SIX______FOUR____SIX______ONE__ or gp_EGW__ONE____ZERO____ONE____ZERO____ZERO______FOUR____SIX______ONE__ or gp_EGW__ONE____ONE____SEVEN____NINE____THREE______FOUR____SIX______ONE__ or gp_EGW__ZERO____NINE____FOUR____SIX____FIVE______FOUR____SIX______ONE__ or gp_EGW__ZERO____FOUR____EIGHT____FIVE____ZERO______FOUR____SIX______ONE__ or gp_EGV__NINE____FIVE____TWO____SEVEN____SEVEN______FOUR____SIX______ONE__ or gp_EGW__ONE____TWO____SIX____THREE____NINE______FOUR____SIX______ONE__ or gp_EGV__NINE____TWO____THREE____EIGHT____SIX______FOUR____SIX______ONE__ or gp_EGV__NINE____EIGHT____SIX____TWO____FOUR______FOUR____SIX______ONE__ or gp_EGV__NINE____ONE____EIGHT____SIX____ONE______FOUR____SIX______ONE__ or gp_EGV__NINE____FIVE____SIX____FOUR____ZERO______FOUR____SIX______ONE__ or gp_EGW__ZERO____TWO____SEVEN____SIX____SIX______FOUR____SIX______ONE__ or gp_EGW__ONE____TWO____EIGHT____THREE____ONE______FOUR____SIX______ONE__ or gp_EGV__NINE____THREE____TWO____SEVEN____NINE______FOUR____SIX______ONE__ or gp_EGW__ZERO____FOUR____ONE____SIX____NINE______FOUR____SIX______ONE__ or gp_EGW__ONE____TWO____TWO____EIGHT____TWO______FOUR____SIX______ONE__ or gp_EGW__ONE____ZERO____FOUR____ONE____FOUR______FOUR____SIX______ONE__ or gp_EGV__NINE____THREE____SEVEN____TWO____EIGHT______FOUR____SIX______ONE__ or gp_EGW__ONE____FOUR____ZERO____ONE____SEVEN______FOUR____SIX______ONE__ or gp_EGW__ZERO____SIX____SIX____NINE____FIVE______FOUR____SIX______ONE__ or gp_EGW__ZERO____FIVE____FOUR____NINE____FOUR______FOUR____SIX______ONE__ or gp_EGW__ZERO____FOUR____TWO____SEVEN____EIGHT______FOUR____SIX______ONE__ or gp_EGW__ONE____ZERO____FOUR____ONE____SEVEN______FOUR____SIX______ONE__ or gp_EGV__NINE____ONE____FOUR____ZERO____FOUR______FOUR____SIX______ONE__ or gp_EGW__ONE____ZERO____ZERO____FIVE____THREE______FOUR____SIX______ONE__ or gp_EGW__ZERO____SIX____FIVE____NINE____SIX______FOUR____SIX______ONE__ or gp_EGV__NINE____EIGHT____SEVEN____ZERO____FIVE______FOUR____SIX______ONE__ or gp_EGV__NINE____TWO____SIX____NINE____ONE______FOUR____SIX______ONE__ or gp_EGV__NINE____THREE____NINE____FIVE____THREE______FOUR____SIX______ONE__ or gp_EGV__NINE____TWO____FOUR____EIGHT____TWO______FOUR____SIX______ONE__ or gp_EGW__ONE____FOUR____SIX____ZERO____SIX______FOUR____SIX______ONE__ or gp_EGW__ZERO____SEVEN____TWO____SIX____SEVEN______FOUR____SIX______ONE__ or gp_EGW__ZERO____SEVEN____FIVE____NINE____EIGHT______FOUR____SIX______ONE__ or gp_EGW__ZERO____SIX____SEVEN____NINE____ZERO______FOUR____SIX______ONE__ or gp_EGV__NINE____THREE____ONE____ZERO____FOUR______FOUR____SIX______ONE__ or gp_EGW__ZERO____ONE____FOUR____THREE____FIVE______FOUR____SIX______ONE__ or gp_EGW__ONE____FOUR____THREE____THREE____ZERO______FOUR____SIX______ONE__ or gp_EGW__ONE____FOUR____ZERO____SIX____ONE______FOUR____SIX______ONE__ or gp_EGW__ZERO____TWO____FOUR____THREE____ONE______FOUR____SIX______ONE__ or gp_EGW__ZERO____FOUR____TWO____SEVEN____ZERO______FOUR____SIX______ONE__ or gp_EGW__ZERO____SEVEN____ZERO____SEVEN____EIGHT______FOUR____SIX______ONE__ or gp_EGV__NINE____THREE____ONE____TWO____TWO______FOUR____SIX______ONE__ or gp_EGW__ZERO____ZERO____SEVEN____ONE____TWO______FOUR____SIX______ONE__ or gp_EGW__ZERO____ONE____NINE____EIGHT____FOUR______FOUR____SIX______ONE__ or gp_EGW__ONE____ZERO____FOUR____FIVE____NINE______FOUR____SIX______ONE__ or gp_EGW__ZERO____THREE____SEVEN____EIGHT____EIGHT______FOUR____SIX______ONE__ or gp_EGW__ZERO____FOUR____NINE____NINE____SEVEN______FOUR____SIX______ONE__ or
(continued) gp_EGW__ONE____ZERO____SEVEN____SIX____FOUR______FOUR____SIX______ONE__ or gp_EGW__ZERO____EIGHT____ZERO____THREE____SEVEN______FOUR____SIX______ONE__ or gp_EGV__NINE____NINE____THREE____ONE____SIX______FOUR____SIX______ONE__.
- CDP + a reduced thioredoxin => dCDP + an oxidized thioredoxin + H2O in the cytosol. CDP reductase, encoded by gp_EGW__ZERO____NINE____FIVE____SIX____FIVE______FOUR____SIX______ONE__ or gp_EGW__ZERO____ZERO____ZERO____ONE____FIVE______FOUR____SIX______ONE__ or gp_EGV__NINE____SIX____TWO____NINE____ZERO______FOUR____SIX______ONE__ or gp_EGW__ZERO____NINE____NINE____EIGHT____SEVEN______FOUR____SIX______ONE__.
- dCDP + ATP => dCTP + ADP in the cytosol. dCDP kinase, encoded by gp_EGW__ZERO____FOUR____THREE____SIX____FIVE______FOUR____SIX______ONE__ or gp_EGW__ZERO____SEVEN____SIX____SEVEN____FOUR______FOUR____SIX______ONE__ or gp_EGV__NINE____NINE____SEVEN____FIVE____ONE______FOUR____SIX______ONE__ or gp_EGW__ZERO____EIGHT____TWO____SIX____EIGHT______FOUR____SIX______ONE__ or gp_EGW__ONE____ONE____ZERO____ZERO____NINE______FOUR____SIX______ONE__ or gp_EGW__ZERO____TWO____SIX____SIX____ZERO______FOUR____SIX______ONE__ or gp_EGV__NINE____TWO____ONE____FOUR____TWO______FOUR____SIX______ONE__ or gp_EGW__ZERO____SIX____ZERO____SEVEN____EIGHT______FOUR____SIX______ONE__ or gp_EGW__ZERO____EIGHT____TWO____SIX____SEVEN______FOUR____SIX______ONE__ or gp_EGW__ZERO____FIVE____FOUR____SIX____SEVEN______FOUR____SIX______ONE__ or gp_EGV__NINE____THREE____FIVE____EIGHT____EIGHT______FOUR____SIX______ONE__ or gp_EGW__ZERO____ONE____TWO____FIVE____FIVE______FOUR____SIX______ONE__ or gp_EGV__NINE____FIVE____ZERO____FIVE____TWO______FOUR____SIX______ONE__ or gp_EGW__ONE____ONE____TWO____SIX____ONE______FOUR____SIX______ONE__ or gp_EGW__ZERO____THREE____FOUR____SEVEN____SEVEN______FOUR____SIX______ONE__ or gp_EGW__ONE____THREE____NINE____THREE____THREE______FOUR____SIX______ONE__ or gp_EGV__NINE____EIGHT____EIGHT____FIVE____THREE______FOUR____SIX______ONE__ or gp_EGV__NINE____EIGHT____SEVEN____FOUR____SEVEN______FOUR____SIX______ONE__ or gp_EGW__ZERO____FOUR____FOUR____TWO____FIVE______FOUR____SIX______ONE__ or gp_EGW__ZERO____TWO____ZERO____EIGHT____SEVEN______FOUR____SIX______ONE__.
- a reduced thioredoxin + UDP => an oxidized thioredoxin + dUDP + H2O in the cytosol. UDP reductase, encoded by gp_EGW__ZERO____NINE____FIVE____SIX____FIVE______FOUR____SIX______ONE__ or gp_EGW__ZERO____ZERO____ZERO____ONE____FIVE______FOUR____SIX______ONE__ or gp_EGV__NINE____SIX____TWO____NINE____ZERO______FOUR____SIX______ONE__ or gp_EGW__ZERO____NINE____NINE____EIGHT____SEVEN______FOUR____SIX______ONE__.
- dUDP + ATP => dUTP + ADP in the cytosol. nucleoside diphosphate kinase, encoded by gp_EGW__ZERO____FOUR____THREE____SIX____FIVE______FOUR____SIX______ONE__ or gp_EGW__ZERO____SEVEN____SIX____SEVEN____FOUR______FOUR____SIX______ONE__ or gp_EGW__ZERO____EIGHT____TWO____SIX____EIGHT______FOUR____SIX______ONE__ or gp_EGV__NINE____NINE____SEVEN____FIVE____ONE______FOUR____SIX______ONE__ or gp_EGW__ONE____ONE____ZERO____ZERO____NINE______FOUR____SIX______ONE__ or gp_EGW__ZERO____TWO____SIX____SIX____ZERO______FOUR____SIX______ONE__ or gp_EGV__NINE____TWO____ONE____FOUR____TWO______FOUR____SIX______ONE__ or gp_EGW__ZERO____EIGHT____TWO____SIX____SEVEN______FOUR____SIX______ONE__ or gp_EGW__ZERO____SIX____ZERO____SEVEN____EIGHT______FOUR____SIX______ONE__ or gp_EGV__NINE____THREE____FIVE____EIGHT____EIGHT______FOUR____SIX______ONE__ or gp_EGW__ZERO____FIVE____FOUR____SIX____SEVEN______FOUR____SIX______ONE__ or gp_EGW__ZERO____ONE____TWO____FIVE____FIVE______FOUR____SIX______ONE__ or gp_EGV__NINE____FIVE____ZERO____FIVE____TWO______FOUR____SIX______ONE__ or gp_EGW__ONE____ONE____TWO____SIX____ONE______FOUR____SIX______ONE__ or gp_EGW__ZERO____THREE____FOUR____SEVEN____SEVEN______FOUR____SIX______ONE__ or gp_EGW__ONE____THREE____NINE____THREE____THREE______FOUR____SIX______ONE__ or gp_EGV__NINE____EIGHT____EIGHT____FIVE____THREE______FOUR____SIX______ONE__ or gp_EGV__NINE____EIGHT____SEVEN____FOUR____SEVEN______FOUR____SIX______ONE__ or gp_EGW__ZERO____FOUR____FOUR____TWO____FIVE______FOUR____SIX______ONE__ or gp_EGW__ZERO____TWO____ZERO____EIGHT____SEVEN______FOUR____SIX______ONE__.

Subsystem: pyrimidine deoxyribonucleotides de novo biosynthesis III